AGORA2 Yersinia enterocolitica subsp palearctica YO527: Drug metabolism
Organism: Yersinia enterocolitica subsp palearctica YO527
8 reactions and 1 gene.

1. Glycerone Phosphate Phosphohydrolase (Fostamatinib), periplasmatic (ALKP_R788epp)
   O2 [periplasm] + R788 (Fostamatinib) [periplasm] → CO2 [periplasm] + H+ [cytosol] + phosphate [cytosol] + R406 [periplasm]

2. Cytosine Deaminase (5-Fluorocytosine) (FCSND)
   5-Fluorocytosine + H2O + H+ → 5-Fluorouracil + Ammonium  (cytosol)
   Genes: 940289.3.1507.peg

3. B-Galactosidase (Lactulose), Extracellular, periplasmatic (GALASE_LACTLepp)
   H2O + Lactulose → D-Fructose + D-Galactose  (periplasm)

4. H+/K+ Gastric/Non-Gastric P-ATPase And ABC ATPase, periplasmatic (HKtpp), EC 3.6.3.10, 3.6.3.12
   ATP [cytosol] + H2O [cytosol] + potassium [periplasm] → ADP [cytosol] + H+ [periplasm] + potassium [cytosol] + phosphate [cytosol]

5. Beta-2-1 fructan degradation, extracellular, periplasmatic (KESTOASEepp)
   2 H2O + Kestose (2 fru, 1 glc inulin-type fructo-oligosaccharide) → 2 D-Fructose + D-glucose  (periplasm)

6. Beta-2-1 fructan degradation, extracellular, periplasmatic (KESTOPTASEepp)
   4 H2O + Kestopentaose (4 fru, 1 glc inulin-type fructo-oligosaccharide) → 4 D-Fructose + D-glucose  (periplasm)

7. Beta-2-1 fructan degradation, extracellular, periplasmatic (KESTOTTRASEepp)
   3 H2O + Kestotetraose (3 fru, 1 glc inulin-type fructo-oligosaccharide) → 3 D-Fructose + D-glucose  (periplasm)

8. NAD(P) transhydrogenase, periplasmatic (THD2pp), EC 1.6.1.1
   2 H+ [periplasm] + NADH [cytosol] + NADP+ [cytosol] → 2 H+ [cytosol] + NAD+ [cytosol] + NADPH [cytosol]